Evidenced-Zma-Model_SEED_model (cropsinsilico/tissue-specific-FBA-models): Glyoxylate and dicarboxylate metabolism
Organism: Zea mays
17 reactions and 34 genes.
The model file names no subsystems; reactions are grouped by the subsystem or pathway that their identifiers have in BiGG, VMH, KEGG or MetaCyc, so a group may be only a fragment of its pathway.

- 2 H2O2 -> O2 + 2 H2O in the cytosol_0. hydrogen-peroxide:hydrogen-peroxide oxidoreductase (EC 1.11.1.6), encoded by GRMZM2G079348_T01.CDS or GRMZM2G079348_T03.CDS or GRMZM2G079348_T02.CDS or GRMZM2G079348_T05.CDS or GRMZM2G079348_T04.CDS.
- 2 H2O2 -> O2 + 2 H2O in the peroxisome_0. CAT (EC 1.11.1.6), encoded by GRMZM2G079348_T01.CDS or GRMZM2G079348_T03.CDS or GRMZM2G079348_T02.CDS or GRMZM2G079348_T05.CDS or GRMZM2G079348_T04.CDS.
- O2 + Glycolate -> H2O2 + Glyoxalate in the peroxisome_0. S-2-hydroxy-acid oxidase peroxisomal putative / glycolate oxidase putative / short chain alpha-hydroxy acid oxidase putative x0 (EC 1.1.3.15), encoded by GRMZM2G129246_T01.CDS or GRMZM2G148194_T06.CDS or GRMZM2G148194_T04.CDS or GRMZM2G129246_T05.CDS or GRMZM2G148194_T07.CDS or GRMZM2G148194_T01.CDS or GRMZM2G148194_T03.CDS or GRMZM2G148194_T05.CDS or GRMZM2G129246_T02.CDS or GRMZM2G129246_T04.CDS or GRMZM2G129246_T03.CDS or GRMZM2G148194_T02.CDS.
- Glycine + Tetrahydrofolate + NAD -> 5-10-Methylenetetrahydrofolate + NADH + CO2 + NH3 in the cytosol_0. glycine synthase (EC 1.4.4.2), encoded by GRMZM2G335657_T01.CDS or GRMZM2G104310_T03.CDS or GRMZM2G104310_T02.CDS or GRMZM5G876898_T02.CDS or GRMZM2G462140_T01.CDS or GRMZM5G876898_T01.CDS or GRMZM2G104310_T01.CDS.
- Glycine + Tetrahydrofolate + NAD -> 5-10-Methylenetetrahydrofolate + NADH + CO2 + NH3 in the mitochondria_0. Aminomethyltransferase (EC 1.4.4.2, 1.8.1.4, 2.1.2.10), encoded by GRMZM2G335657_T01.CDS or GRMZM2G104310_T03.CDS or GRMZM2G104310_T02.CDS or GRMZM2G462140_T01.CDS or GRMZM2G104310_T01.CDS.
- O2 + D-Ribulose 1,5-bisphosphate -> 2-Phosphoglycolate + 3-Phosphoglycerate + 2 H+ in the cytosol_0. D-Ribulose 1 5-bisphosphate oxygenase (EC 4.1.1.39), encoded by GRMZM2G098520_T01.CDS or GRMZM2G098520_T02.CDS or GRMZM2G113033_T02.CDS or GRMZM2G113033_T01.CDS.
- 2-Phosphoglycolate + H2O <-> Phosphate + Glycolate in the cytosol_0. 2-Phosphoglycolate phosphohydrolase (EC 3.1.3.18), encoded by GRMZM2G417843_T01.CDS or GRMZM2G417843_T02.CDS.
- NADP + Glycolate <-> NADPH + H+ + Glyoxalate in the cytosol_0. Glycolate:NADP+ oxidoreductase (EC 1.1.1.79), encoded by GRMZM5G848696_T01.CDS or GRMZM5G848696_T02.CDS.
- O2 + Glycolate -> H2O2 + Glyoxalate in the cytosol_0. Glycolate oxygen 2-oxidoreductase (EC 1.1.3.15), encoded by GRMZM2G129246_T01.CDS or GRMZM2G148194_T06.CDS or GRMZM2G148194_T04.CDS or GRMZM2G129246_T05.CDS or GRMZM2G148194_T07.CDS or GRMZM2G148194_T01.CDS or GRMZM2G148194_T03.CDS or GRMZM2G148194_T05.CDS or GRMZM2G129246_T02.CDS or GRMZM2G129246_T04.CDS or GRMZM2G129246_T03.CDS or GRMZM2G148194_T02.CDS.
- O2 + D-Ribulose 1,5-bisphosphate -> 2-Phosphoglycolate + 3-Phosphoglycerate + 2 H+ in the plastid_0. D-Ribulose 1,5-bisphosphate carboxy-lyase (dimerizing) (EC 4.1.1.-), encoded by GRMZM2G098520_T01.CDS or GRMZM2G098520_T02.CDS or GRMZM2G113033_T02.CDS or GRMZM2G113033_T01.CDS.
- 2-Phosphoglycolate + H2O <-> Phosphate + Glycolate in the plastid_0. phosphoglycolate hydrolase d0 (EC 3.1.3.18), encoded by GRMZM2G417843_T01.CDS or GRMZM2G417843_T02.CDS.
- NADP + Glycolate <-> NADPH + H+ + Glyoxalate in the plastid_0. Glyoxylate reductase NADP d0 (EC 1.1.1.79), encoded by GRMZM5G848696_T01.CDS or GRMZM5G848696_T02.CDS.
- D-threo-Isocitric acid <-> Succinate + Glyoxalate in the plastid_0. ICL (EC 4.1.3.1), encoded by GRMZM2G056369_T02.CDS or GRMZM2G056369_T01.CDS.
- O2 + Glycolate -> H2O2 + Glyoxalate in the plastid_0. (S)-2-Hydroxy-acid:oxygen 2-oxidoreductase (EC 1.1.3.15), encoded by GRMZM2G129246_T02.CDS or GRMZM2G129246_T04.CDS or GRMZM2G129246_T01.CDS or GRMZM2G129246_T03.CDS or GRMZM2G129246_T05.CDS.
- O2 + D-Ribulose 1,5-bisphosphate -> 2-Phosphoglycolate + 3-Phosphoglycerate + 2 H+ in the peroxisome_0. D-Ribulose 1 5-bisphosphate oxygenase x0 (EC 4.1.1.39), encoded by GRMZM2G113033_T02.CDS or GRMZM2G113033_T01.CDS.
- 2 H2O2 -> 2 H2O + O2 in the plastid_0. CAT (EC 1.11.1.6), encoded by GRMZM2G079348_T01.CDS or GRMZM2G079348_T03.CDS or GRMZM2G079348_T02.CDS or GRMZM2G079348_T05.CDS or GRMZM2G079348_T04.CDS.
- Glycolaldehyde + H2O + NAD -> NADH + 2 H+ + Glycolate in the cytosol_0. glycolaldehyde:NAD+ oxidoreductase (EC 1.2.1.21), encoded by unknown gene.